One subsystem of Lactobacillus plantarum strain RI-510 (Tjmoutinho/Lactobacillus), a genome-scale metabolic model of Lactiplantibacillus plantarum: 15 reactions and 15 genes.
The model file names no subsystems; reactions are grouped by the subsystem or pathway that their identifiers have in BiGG, VMH, KEGG or MetaCyc, so a group may be only a fragment of its pathway.

reaction | equation | compartment | EC | gene rule | PMID
5-Amino-2-oxopentanoate:2-oxoglutarate aminotransferase | 2-Oxoglutarate + L-histidinol-phosphate ⇌ L-Glutamate + imidazole acetol-phosphate | cytosol | 2.6.1.9 | 1590_._373_._peg_._1047 | -
N-Formimino-L-glutamate formiminohydrolase | L-Glutamate + Formamide → H2O + N-Formimino-L-glutamate | cytosol | 3.5.3.8 | 1590_._373_._peg_._1488 | -
5-Formiminotetrahydrofolate:L-glutamate N-formiminotransferase | L-Glutamate + 5-Formiminotetrahydrofolate ⇌ Tetrahydrofolate + N-Formimino-L-glutamate | cytosol | 2.1.2.5 | 1590_._373_._peg_._3140 | -
1-(5-phospho-D-ribosyl)-ATP:diphosphate phospho-alpha-D-ribosyl-transferase | ATP + PRPP → PPi + H+ + Phosphoribosyl-ATP | cytosol | 2.4.2.17 | 1590_._373_._peg_._1038 | -
Phosphoribosyl-ATP pyrophosphohydrolase | H2O + Phosphoribosyl-ATP → PPi + 2 H+ + Phosphoribosyl-AMP | cytosol | 3.6.1.31 | 1590_._373_._peg_._1045 and 1590_._373_._peg_._1046 | -
1-(5-phospho-D-ribosyl)-AMP 1,6-hydrolase | H2O + Phosphoribosyl-AMP ⇌ phosphoribosylformiminoaicar-phosphate | cytosol | 3.5.4.19 | 1590_._373_._peg_._1045 and 1590_._373_._peg_._1046 | -
N-(5'-Phospho-D-ribosylformimino)-5-amino-1- (5''-phospho-D-ribosyl)-4-imidazolecarboxamide ketol-isomerase | H+ + phosphoribosylformiminoaicar-phosphate ⇌ phosphoribulosylformimino-AICAR-phosphate | cytosol | 5.3.1.16 | 1590_._373_._peg_._1043 | -
Imidazole-glycerol-3-phosphate synthase | L-Glutamine + phosphoribulosylformimino-AICAR-phosphate → L-Glutamate + 2 H+ + D-erythro-imidazol-glycerol-phosphate + AICAR | cytosol | 2.4.2.-, 4.1.3.-, 4.3.2.10 | 1590_._373_._peg_._1044 | -
D-erythro-1-(Imidazol-4-yl)glycerol 3-phosphate hydro-lyase | D-erythro-imidazol-glycerol-phosphate → H2O + imidazole acetol-phosphate | cytosol | 4.2.1.19 | 1590_._373_._peg_._1041 or 1590_._373_._peg_._1600 | -
L-Histidinol-phosphate phosphohydrolase | H2O + L-histidinol-phosphate → Phosphate + L-Histidinol | cytosol | 3.1.3.15 | 1590_._373_._peg_._1037 | -
L-Histidinol:NAD+ oxidoreductase | NAD + L-Histidinol ⇌ NADH + H+ + L-Histidinal | cytosol | 1.1.1.23 | 1590_._373_._peg_._1040 or 1590_._373_._peg_._1040 | -
L-Histidinal:NAD+ oxidoreductase | H2O + NAD + L-Histidinal → NADH + 2 H+ + L-Histidine | cytosol | 1.1.1.23 | 1590_._373_._peg_._1040 or 1590_._373_._peg_._1040 | -
beta-Alanyl-N(pai)-methyl-L-histidine hydrolase | H2O + Anserine ⇌ beta-Alanine + 1-Methylhistidine | cytosol | 3.4.13.20, 3.4.13.5 | 1590_._373_._peg_._2817 | -
N-Formyl-L-aspartate amidohydrolase | H2O + N-Formyl-L-aspartate ⇌ L-Aspartate + Formate | cytosol | 3.5.1.15, 3.5.1.8 | 1590_._373_._peg_._3051 | -
Imidazole acetaldehyde:NAD+ oxidoreductase | H2O + NAD + Imidazole acetaldehyde → NADH + 2 H+ + 4-Imidazoleacetate | cytosol | 1.2.1.3 | 1590_._373_._peg_._1888 | -

Genes: 1590_._373_._peg_._1047, 1590_._373_._peg_._1038, 1590_._373_._peg_._1037, 1590_._373_._peg_._1040, 1590_._373_._peg_._1045, 1590_._373_._peg_._1046, 1590_._373_._peg_._2817, 1590_._373_._peg_._1043, 1590_._373_._peg_._3051, 1590_._373_._peg_._1044, 1590_._373_._peg_._1888, 1590_._373_._peg_._1488, 1590_._373_._peg_._1041, 1590_._373_._peg_._1600, 1590_._373_._peg_._3140

Subsystem: Histidine metabolism